One subsystem of CFT073 (PaulineGHG/aucomana), a genome-scale metabolic model of an organism or community that the file does not name: 4 reactions and 8 genes.

reaction | equation | compartment | EC | gene rule | PMID
3-hydroxypropionate dehydrogenase (NADP+) | 3-oxopropanoate + NADPH + H+ -> 3-hydroxypropanoate + NADP+ | cytosol | - | c1145 | -
Carbonic acid hydro-lyase | hydrogencarbonate + H+ <-> CO2 + H2O | cytosol | - | (c0044) or (c0155) or (c1664) | -
Biotin carboxylase | a [biotin carboxyl-carrier-protein dimer]-N6-biotinyl-L-lysine + hydrogencarbonate + ATP -> phosphate + a [carboxyl-carrier protein dimer]-N6-carboxybiotinyl-L-lysine + ADP + H+ | cytosol | - | c4012 | -
Acetyl-coenzyme A carboxylase carboxyl transferase subunit beta | acetyl-CoA + a [carboxyl-carrier protein dimer]-N6-carboxybiotinyl-L-lysine -> malonyl-CoA + a [biotin carboxyl-carrier-protein dimer]-N6-biotinyl-L-lysine | cytosol | - | (c2861) or (c2864) or (c0223) or (c4012) | -

Genes: c4012, c1145, c2861, c2864, c0223, c0044, c0155, c1664

Subsystem: glyoxylate assimilation